# Cardiolipin Biosynthesis CL(i-12:0/i-21:0/18:2(9Z,11Z)/i-20:0) (SMP0053985, PW054893)

Organism: Homo sapiens
Category: Disease

## Description
Cardiolipin (CL) is an important component of the inner mitochondrial membrane where it constitutes about 20% of the total lipid composition. It is essential for the optimal function of numerous enzymes that are involved in mitochondrial energy metabolism. (Wikipedia) Cardiolipin biosynthesis occurs mainly in the mitochondria, but there also exists an alternative synthesis route for CDP-diacylglycerol that takes place in the endoplasmic reticulum. This second route may supplement this pathway. All membrane-localized enzymes are coloured dark green in the image. First, dihydroxyacetone phosphate (or glycerone phosphate) from glycolysis is used by the cytosolic enzyme glycerol-3-phosphate dehydrogenase [NAD(+)] to synthesize sn-glycerol 3-phosphate. Second, the mitochondrial outer membrane enzyme glycerol-3-phosphate acyltransferase esterifies an acyl-group to the sn-1 position of sn-glycerol 3-phosphate to form 1-acyl-sn-glycerol 3-phosphate (lysophosphatidic acid or LPA). Third, the enzyme 1-acyl-sn-glycerol-3-phosphate acyltransferase converts LPA into phosphatidic acid (PA or 1,2-diacyl-sn-glycerol 3-phosphate) by esterifying an acyl-group to the sn-2 position of the glycerol backbone. PA is then transferred to the inner mitochondrial membrane to continue cardiolipin synthesis. Fourth, magnesium-dependent phosphatidate cytidylyltransferase catalyzes the conversion of PA into CDP-diacylglycerol. Fifth, CDP-diacylglycerol--glycerol-3-phosphate 3-phosphatidyltransferase synthesizes phosphatidylglycerophosphate (PGP). Sixth, phosphatidylglycerophosphatase and protein-tyrosine phosphatase dephosphorylates PGP to form phosphatidylglycerol (PG). Last, cardiolipin synthase catalyzes the synthesis of cardiolipin by transferring a phosphatidyl group from a second CDP-diacylglycerol to PG. It requires a divalent metal cation cofactor. Newly synthesized cardiolipins undergo remodeling, a process carried out by the enzyme tafazzin. A mutated tafazzin gene disrupts this post-synthetic remodeling and causes Barth syndrome (BTHS), an X-linked human disease (PMID: 16973164). BTHS patients seem to lack acyl specificity and consequently, many potential cardiolipin species can exist (PMID: 16226238).

## Proteins
Phosphatidate cytidylyltransferase 2 (CDS2, O95674); Cardiolipin synthase (CRLS1, Q9UJA2); CDP-diacylglycerol--glycerol-3-phosphate 3-phosphatidyltransferase, mitochondrial (PGS1, Q32NB8); Glycerol-3-phosphate acyltransferase 1, mitochondrial (GPAM, Q9HCL2); Glycerol-3-phosphate dehydrogenase [NAD(+)], cytoplasmic (GPD1, P21695); Phosphatidylglycerophosphatase and protein-tyrosine phosphatase 1 (PTPMT1, Q8WUK0); 1-acyl-sn-glycerol-3-phosphate acyltransferase epsilon (AGPAT5, Q9NUQ2)

## Metabolites
CDP-DG(18:2(9Z,11Z)/i-20:0); CDP-DG(i-12:0/i-21:0); CL(i-12:0/i-21:0/18:2(9Z,11Z)/i-20:0); Coenzyme A; Cytidine monophosphate; Cytidine triphosphate; Dihydroxyacetone phosphate; Glycerol 3-phosphate; Hydrogen Ion; Isododecanoyl-CoA; Isoheneicosanoyl-CoA; LPA(i-12:0/0:0); NAD; NADH; PA(i-12:0/i-21:0); PG(i-12:0/i-21:0); PGP(i-12:0/i-21:0); Phosphate; Pyrophosphate; Water

## Reactions
1. NADH + Dihydroxyacetone phosphate + Hydrogen Ion => NAD + Glycerol 3-phosphate; catalysed by Glycerol-3-phosphate dehydrogenase [NAD(+)], cytoplasmic (GPD1)
2. Isododecanoyl-CoA + Glycerol 3-phosphate => Coenzyme A + LPA(i-12:0/0:0); catalysed by Glycerol-3-phosphate acyltransferase 1, mitochondrial (GPAM)
3. LPA(i-12:0/0:0) + Isoheneicosanoyl-CoA => Coenzyme A + PA(i-12:0/i-21:0); catalysed by 1-acyl-sn-glycerol-3-phosphate acyltransferase epsilon (AGPAT5)
4. Cytidine triphosphate + PA(i-12:0/i-21:0) => CDP-DG(i-12:0/i-21:0) + Pyrophosphate; catalysed by Phosphatidate cytidylyltransferase 2 (CDS2); EC 2.7.7.41
5. CDP-DG(i-12:0/i-21:0) + Glycerol 3-phosphate => Cytidine monophosphate + PGP(i-12:0/i-21:0); catalysed by CDP-diacylglycerol--glycerol-3-phosphate 3-phosphatidyltransferase, mitochondrial (PGS1); EC 2.7.8.5
6. Water + PGP(i-12:0/i-21:0) => Phosphate + PG(i-12:0/i-21:0); catalysed by Phosphatidylglycerophosphatase and protein-tyrosine phosphatase 1 (PTPMT1)
7. PG(i-12:0/i-21:0) + CDP-DG(18:2(9Z,11Z)/i-20:0) => Cytidine monophosphate + CL(i-12:0/i-21:0/18:2(9Z,11Z)/i-20:0); catalysed by Cardiolipin synthase (CRLS1)

## Linked pathways
Glycolysis via Dihydroxyacetone phosphate

## References
PMID 16678169, PMID 21173190, PMID 22409430, PMID 18238778, PMID 16460752, PMID 24549054, PMID 7772607, PMID 14702039, PMID 17974005